One subsystem of Sphingomonas_sp_MAG_02_testmultiplegenomes (TheMEMOLab/SalmonMicrobialGenomeAtlas_SMGA), a genome-scale metabolic model of an organism or community that the file does not name: 8 reactions and 9 genes.
The model file names no subsystems; reactions are grouped by the subsystem or pathway that their identifiers have in BiGG, VMH, KEGG or MetaCyc, so a group may be only a fragment of its pathway.

1. Pyridoxamine 5 phosphate oxygen oxidoreductase deaminating, EC 1.4.3.5
   H2O + O2 + Pyridoxamine 5'-phosphate -> Ammonium + Hydrogen peroxide + Pyridoxal 5'-phosphate  (cytosol)
   Genes: Sphingomonas_sp._MAG_02__testmultiplegenomes.RAST.CDS.1306 or Sphingomonas_sp._MAG_02__testmultiplegenomes.RAST.CDS.2712

2. Pyridoxine NADP plus 4 oxidoreductase, EC 1.1.1.65
   Nicotinamide adenine dinucleotide phosphate + Pyridoxine <-> H+ + Nicotinamide adenine dinucleotide phosphate - reduced + Pyridoxal  (cytosol)
   Genes: Sphingomonas_sp._MAG_02__testmultiplegenomes.RAST.CDS.2981

3. ATP pyridoxal 5 phosphotransferase, EC 2.7.1.35
   ATP + Pyridoxal -> H+ + ADP + Pyridoxal 5'-phosphate  (cytosol)
   Genes: unknown gene

4. O Phospho 4 hydroxy L threonine 2 oxoglutarate aminotransferase, EC 2.6.1.52
   2-Oxoglutarate + O-Phospho-4-hydroxy-L-threonine <-> L-Glutamate + 2-Oxo-3-hydroxy-4-phosphobutanoate  (cytosol)
   Genes: Sphingomonas_sp._MAG_02__testmultiplegenomes.RAST.CDS.285 or Sphingomonas_sp._MAG_02__testmultiplegenomes.RAST.CDS.771

5. O Phospho 4 hydroxy L threonine phospho lyase adding water, EC 4.2.3.1
   H2O + O-Phospho-4-hydroxy-L-threonine -> Phosphate + 4-Hydroxy-L-threonine  (cytosol)
   Genes: Sphingomonas_sp._MAG_02__testmultiplegenomes.RAST.CDS.3429

6. NAD dependent threonine 4 phosphate dehydrogenase, EC 1.1.1.262
   Nicotinamide adenine dinucleotide + O-Phospho-4-hydroxy-L-threonine <-> H+ + Nicotinamide adenine dinucleotide - reduced + amopbut_L  (cytosol)
   Genes: Sphingomonas_sp._MAG_02__testmultiplegenomes.RAST.CDS.167 or Sphingomonas_sp._MAG_02__testmultiplegenomes.RAST.CDS.3135

7. pyridoxine 5 phosphate synthase, EC 2.6.99.2
   1-deoxy-D-xylulose 5-phosphate + 3a2opp -> 2 H2O + H+ + Phosphate + Pyridoxine 5'-phosphate  (cytosol)
   Genes: Sphingomonas_sp._MAG_02__testmultiplegenomes.RAST.CDS.1152

8. Pyridoxine 5 phosphate oxygen oxidoreductase, EC 1.4.3.5
   O2 + Pyridoxine 5'-phosphate -> Hydrogen peroxide + Pyridoxal 5'-phosphate  (cytosol)
   Genes: Sphingomonas_sp._MAG_02__testmultiplegenomes.RAST.CDS.1306 or Sphingomonas_sp._MAG_02__testmultiplegenomes.RAST.CDS.2712

Genes: Sphingomonas_sp._MAG_02__testmultiplegenomes.RAST.CDS.1306, Sphingomonas_sp._MAG_02__testmultiplegenomes.RAST.CDS.2712, Sphingomonas_sp._MAG_02__testmultiplegenomes.RAST.CDS.2981, Sphingomonas_sp._MAG_02__testmultiplegenomes.RAST.CDS.285, Sphingomonas_sp._MAG_02__testmultiplegenomes.RAST.CDS.771, Sphingomonas_sp._MAG_02__testmultiplegenomes.RAST.CDS.3429, Sphingomonas_sp._MAG_02__testmultiplegenomes.RAST.CDS.167, Sphingomonas_sp._MAG_02__testmultiplegenomes.RAST.CDS.3135, Sphingomonas_sp._MAG_02__testmultiplegenomes.RAST.CDS.1152

Subsystem: Vitamin B6 metabolism